KBase model GCF_000012905.2: Riboflavin metabolism
Organism: Cereibacter sphaeroides 2.4.1
9 reactions and 6 genes.
The model file names no subsystems; reactions are grouped by the subsystem or pathway that their identifiers have in BiGG, VMH, KEGG or MetaCyc, so a group may be only a fragment of its pathway.

1. D-ribulose 5-phosphate formate-lyase (L-3,4-dihydroxybutan-2-one 4-phosphate-forming), EC 4.1.99.12
   D-Ribulose5-phosphate → Formate + H+ + 3-4-dihydroxy-2-butanone4-phosphate  (cytosol)
   Genes: RSP_0846 and RSP_0757

2. 5-amino-6-(D-ribitylamino)uracil butanedionetransferase, EC 2.5.1.78
   4--1-D-Ribitylamino-5-aminouracil + 3-4-dihydroxy-2-butanone4-phosphate ⇌ 2 H2O + Phosphate + H+ + 6-7-Dimethyl-8--1-D-ribityllumazine  (cytosol)
   Genes: RSP_0756

3. 6,7-Dimethyl-8-(1-D-ribityl)lumazine:6,7-dimethyl-8-(1-D-ribityl)lumazine 2,3-butanediyltransferase, EC 2.5.1.9
   H+ + 2 6-7-Dimethyl-8--1-D-ribityllumazine → Riboflavin + 4--1-D-Ribitylamino-5-aminouracil  (cytosol)
   Genes: RSP_0758

4. ATP:riboflavin 5'-phosphotransferase, EC 2.7.1.26
   ATP + Riboflavin ⇌ ADP + FMN + H+  (cytosol)
   Genes: RSP_2304

5. ATP:FMN adenylyltransferase, EC 2.7.7.2
   ATP + FMN → PPi + FAD  (cytosol)
   Genes: RSP_2304

6. GTP 7,8-8,9-dihydrolase (diphosphate-forming), EC 3.5.4.25
   3 H2O + GTP → PPi + Formate + 3 H+ + 2,5-Diamino-6-(5'-phosphoribosylamino)-4-pyrimidineone  (cytosol)
   Genes: RSP_0846 and RSP_0757

7. 2,5-Diamino-6-hydroxy-4-(5-phosphoribosylamino)-pyrimidine 2-aminohydrolase, EC 3.5.4.26
   H2O + H+ + 2,5-Diamino-6-(5'-phosphoribosylamino)-4-pyrimidineone → NH3 + 5-Amino-6--5-phosphoribosylaminouracil  (cytosol)
   Genes: RSP_0393

8. 5-amino-6-(5-phosphoribitylamino)uracil:NADP+ 1'-oxidoreductase, EC 1.1.1.193
   NADP + 5-Amino-6--5-phosphoribitylaminouracil ⇌ NADPH + H+ + 5-Amino-6--5-phosphoribosylaminouracil  (cytosol)
   Genes: RSP_0393

9. pyrimidine phosphatase, EC 3.1.3.-, 3.1.3.104
   H2O + 5-Amino-6--5-phosphoribitylaminouracil → Phosphate + 4--1-D-Ribitylamino-5-aminouracil  (cytosol)